A KEGG organism pathway
Organism: Corynebacterium pseudotuberculosis 31 (Prokaryotes > Bacteria > Actinomycetota > Corynebacterium)
The steps and any description are KEGG's general ones. This genome's genes are matched to them by orthology.

## Genes
  CP31_02320: exo-alpha-sialidase [K01186; EC 3.2.1.18]

This pathway is Other glycan degradation - Corynebacterium pseudotuberculosis 31.
KEGG pathway cop00511
Class: Metabolism > Glycan biosynthesis and metabolism
